photorespiration in an organism or community that the file does not name
Subsystem of Model Exported from COBRA Toolbox (emilpaulitz/PCM), a genome-scale metabolic model of an organism or community that the file does not name. It holds 7 reactions and 12 genes.

1. (S)-malate:NAD+ oxidoreductase (R00342), EC 1.1.1.37
   NAD+ + Malate ⇌ NADH + Oxaloacetate + H+, proton  (chloroplast)
   Genes: lcl_LVLJ01003810.1_prot_OAE19600.1_11012

2. dihydrolipoylprotein:NAD+ oxidoreductase (R03815), EC 1.8.1.4
   NAD+ + (R)-N6-dihydrolipoyl-L-lysyl-(protein) ⇌ NADH + H+, proton + (R)-N6-lipoyl-L-lysyl-[protein]  (chloroplast)
   Genes: At1g11860 and At1g48030 and At2g35370 and At4g33010

3. 5,10-Methylenetetrahydrofolate:glycine hydroxymethyltransferase (R00945), EC 2.1.2.1
   H2O, water + Glycine + 5,10-Methylenetetrahydrofolate ⇌ Serine + 5,6,7,8-Tetrahydrofolate  (chloroplast)
   Genes: AXG93_3384s1890

4. glycerate transporter (t_Gl)
   Glycerate [chloroplast] ⇌ D-glycerate [cytosol] + photorespiration exchange constraint [chloroplast]

5. glycolate transporter (t_GA)
   Glycolate [chloroplast] ⇌ Glycolate [cytosol] + photorespiration exchange constraint [chloroplast]

6. RuBisCO (RBO_h), EC 4.1.1.39
   O2, oxygen + Ribulose 1,5-bisphosphate + 3 rubisco carboxylation/oxygenation constraint → 2 H+, proton + 3-Phosphoglycerate + 2-Phosphoglycolate  (chloroplast)
   Genes: (lcl_NC_042505.1_prot_YP_009646821.1_36 and At1g67090) or (lcl_NC_042505.1_prot_YP_009646821.1_36 and At5g38410) or (lcl_NC_042505.1_prot_YP_009646821.1_36 and At5g38420) or (lcl_NC_042505.1_prot_YP_009646821.1_36 and At5g38430)

7. 2-phosphoglycolate phosphohydrolase (R01334), EC 3.1.3.18
   H2O, water + 2-Phosphoglycolate → Orthophosphate + Glycolate  (chloroplast)
   Genes: AXG93_4689s1340